One subsystem of CP022560 (sDiegoMart/coralme), a genome-scale metabolic model of an organism or community that the file does not name: 3 reactions and 2 genes.
The model file names no subsystems; reactions are grouped by the subsystem or pathway that their identifiers have in BiGG, VMH, KEGG or MetaCyc, so a group may be only a fragment of its pathway.

1. S-adenosyl-L-methionine:2-nonaprenyl-3-methyl-5-hydroxy-6-methoxy-, EC 2.1.1.222, 2.1.1.64
   S-Adenosyl-L-methionine + 3-Demethylubiquinol-9 <-> H+ + S-Adenosyl-L-homocysteine + Ubiquinol-9  (cytosol)
   Genes: G_PA14_23220 [CHR26_00925]

2. 2-octaprenyl-6-hydroxyphenol methylase, EC 2.1.1.222, 2.1.1.64
   S-Adenosyl-L-methionine + 2-Octaprenyl-6-hydroxyphenol <-> H+ + S-Adenosyl-L-homocysteine + 2-Octaprenyl-6-methoxyphenol  (cytosol)
   Genes: G_PA14_23220 [CHR26_00925]

3. solanesyl-diphosphate:4-hydroxybenzoate nonaprenyltransferase, EC 2.5.1.39
   4-Hydroxybenzoate + Solanesyl diphosphate -> Diphosphate + Nonaprenyl-4-hydroxybenzoate  (cytosol)
   Genes: G_PA14_70730 [CHR26_08230]

Subsystem: Ubiquinone and other terpenoid-quinone biosynthesis